Gut microbiome atlas model msp_1158: alpha-Linolenic acid metabolism
Organism: Porphyromonas somerae (metagenomic species pangenome msp_1158)
3 reactions.
The model file names no subsystems; reactions are grouped by the subsystem or pathway that their identifiers have in BiGG, VMH, KEGG or MetaCyc, so a group may be only a fragment of its pathway.

- H2O + trans-2-Enoyl-OPC8-CoA → 3-Hydroxy-OPC8-CoA in the cytosol. rxn07679 (EC 4.2.1.17, 4.2.1.74), no gene assigned.
- H2O + trans-2-Enoyl-OPC6-CoA → 3-Hydroxy-OPC6-CoA in the cytosol. rxn07683 (EC 4.2.1.17, 4.2.1.74), no gene assigned.
- H2O + trans-2-Enoyl-OPC4-CoA → 3-Hydroxy-OPC4-CoA in the cytosol. rxn07687 (EC 4.2.1.17, 4.2.1.74), no gene assigned.